Path2Models BMID000000142790: Carbon fixation in photosynthetic organisms
Organism: Enterococcus faecium NRRL B-2354
16 reactions and 17 genes.
The model assigns no subsystems; reactions are grouped by the KEGG pathway of their KEGG reaction, so a group may be only a fragment of its pathway. Arrows are two-way because the pipeline did not curate directions.

1. D-fructose-1,6-bisphosphate D-glyceraldehyde-3-phosphate-lyase (glycerone-phosphate-forming) (MNXR2184_i), EC 4.1.2.13
   D-fructofuranose 1,6-bisphosphate(4-) <-> D-glyceraldehyde 3-phosphate + glycerone phosphate  (intracellular)
   Genes: M7W_2171 or M7W_2177 or M7W_536

2. D-glyceraldehyde-3-phosphate:NAD+ oxidoreductase (phosphorylating) (MNXR2549_i), EC 1.2.1.12, 1.2.1.13, 1.2.1.59
   H(+) + NADH(2-) + 3-phosphonato-D-glyceroyl phosphate(4-) <-> D-glyceraldehyde 3-phosphate + NAD(+) + phosphate  (intracellular)
   Genes: M7W_1808 or M7W_934

3. D-glyceraldehyde-3-phosphate aldose-ketose-isomerase (MNXR5115_i), EC 5.3.1.1
   glycerone phosphate <-> D-glyceraldehyde 3-phosphate  (intracellular)
   Genes: M7W_936

4. Sedoheptulose-7-phosphate:D-glyceraldehyde-3-phosphate glycolaldehyde transferase (MNXR56324_i), EC 2.2.1.1
   sedoheptulose 7-phosphate(2-) + D-glyceraldehyde 3-phosphate <-> D-xylulose 5-phosphate(2-) + D-ribose 5-phosphate  (intracellular)
   Genes: M7W_1819

5. D-ribose-5-phosphate aldose-ketose-isomerase (MNXR55894_i), EC 5.3.1.20, 5.3.1.6
   D-ribulose 5-phosphate(2-) <-> D-ribose 5-phosphate  (intracellular)
   Genes: M7W_273

6. D-Ribulose-5-phosphate 3-epimerase (MNXR4653_i), EC 5.1.3.1
   D-xylulose 5-phosphate(2-) <-> D-ribulose 5-phosphate(2-)  (intracellular)
   Genes: M7W_1508 or M7W_2573

7. D-Fructose 6-phosphate:D-glyceraldehyde-3-phosphate glycolaldehyde transferase (MNXR35646_i), EC 2.2.1.1
   D-xylulose 5-phosphate(2-) + D-erythrose 4-phosphate(2-) <-> D-glyceraldehyde 3-phosphate + beta-D-fructofuranose 6-phosphate(2-)  (intracellular)
   Genes: M7W_1819

8. D-glyceraldehyde-3-phosphate:NADP+ oxidoreductase (phosphorylating) (MNXR2550_i), EC 1.2.1.13, 1.2.1.59
   H(+) + 3-phosphonato-D-glyceroyl phosphate(4-) + NADPH <-> NADP(+) + D-glyceraldehyde 3-phosphate + phosphate  (intracellular)
   Genes: M7W_1808 or M7W_934

9. D-Fructose-1,6-bisphosphate 1-phosphohydrolase (MNXR39683_i), EC 3.1.3.11
   H2O + D-fructofuranose 1,6-bisphosphate(4-) <-> beta-D-fructofuranose 6-phosphate(2-) + phosphate  (intracellular)
   Genes: M7W_906 or M7W_1476

10. (S)-malate:NAD+ oxidoreductase (decarboxylating) (MNXR3470_i), EC 1.1.1.38, 1.1.1.39, 1.1.1.40, 4.1.1.3
   NAD(+) + (S)-malate <-> NADH(2-) + CO(2) + pyruvate  (intracellular)
   Genes: M7W_162 or M7W_884

11. ATP:oxaloacetate carboxy-lyase (transphosphorylating;phosphoenolpyruvate-forming) (MNXR4383_i), EC 4.1.1.49
   CO(2) + ADP + phosphoenolpyruvate <-> ATP + oxaloacetate  (intracellular)
   Genes: M7W_668

12. phosphate:oxaloacetate carboxy-lyase (adding phosphate;phosphoenolpyruvate-forming) (MNXR4381_i), EC 4.1.1.31
   H(+) + oxaloacetate + phosphate <-> CO(2) + H2O + phosphoenolpyruvate  (intracellular)
   Genes: M7W_668

13. L-Aspartate:2-oxoglutarate aminotransferase (MNXR32641_i), EC 2.6.1.1
   oxaloacetate + L-glutamate <-> 2-oxoglutarate + L-aspartate(1-)  (intracellular)
   Genes: M7W_1679

14. L-Alanine:2-oxoglutarate aminotransferase (MNXR32635_i), EC 2.6.1.2
   pyruvate + L-glutamate <-> 2-oxoglutarate + L-alanine zwitterion  (intracellular)
   Genes: M7W_1679

15. Sedoheptulose 1,7-bisphosphate D-glyceraldehyde-3-phosphate-lyase (MNXR2186_i), EC 4.1.2.-, 4.1.2.13
   D-erythrose 4-phosphate(2-) + glycerone phosphate <-> sedoheptulose 1,7-bisphosphate(4-)  (intracellular)
   Genes: M7W_2171 or M7W_2177 or M7W_536

16. ATP:3-phospho-D-glycerate 1-phosphotransferase (MNXR4189_i), EC 2.7.2.3
   3-phosphonato-D-glyceroyl phosphate(4-) + ADP <-> 3-phospho-D-glycerate + ATP  (intracellular)
   Genes: M7W_935

Genes: M7W_2171, M7W_2177, M7W_536, M7W_1808, M7W_934, M7W_936, M7W_906, M7W_1476, M7W_935, M7W_668, M7W_1819, M7W_273, M7W_1508, M7W_2573, M7W_1679, M7W_162, M7W_884